# De Novo Triacylglycerol Biosynthesis TG(18:1(11Z)/20:3(5Z,8Z,11Z)/20:1(11Z)) (SMP0154834)

Organism: Bos taurus
Category: Metabolite Pathway / Metabolic
Propagated by homology from SMP0021869

## Reactions among these elements
1. Dihydroxyacetone phosphate + NADH => Glycerol 3-phosphate + NAD; catalysed by Glycerol-3-phosphate dehydrogenase [NAD(+)], cytoplasmic (GPD1)
2. cis-Vaccenoyl-CoA + Glycerol 3-phosphate => Coenzyme A + LysoPA(18:1(11Z)/0:0); catalysed by Glycerol-3-phosphate acyltransferase (GNPAT), glycerol-3-phosphate acyltransferase
3. LysoPA(18:1(11Z)/0:0) + Meadoyl-CoA => Coenzyme A + PA(18:1(11Z)/20:3(5Z,8Z,11Z)); catalysed by 1-Acyl-sn-glycerol-3-phosphate acyltransferase (AGPAT1)
4. PA(18:1(11Z)/20:3(5Z,8Z,11Z)) + Water => DG(18:1(11Z)/20:3(5Z,8Z,11Z)/0:0) + Phosphate; catalysed by Phosphatidate phosphatase
5. DG(18:1(11Z)/20:3(5Z,8Z,11Z)/0:0) + Gondoyl-CoA => TG(18:1(11Z)/20:3(5Z,8Z,11Z)/20:1(11Z)) + Coenzyme A; catalysed by Diacylglycerol O-acyltransferase

## Proteins
Glycerol-3-phosphate dehydrogenase [NAD(+)], cytoplasmic (GPD1, Q5EA88)

## Metabolites
cis-Vaccenoyl-CoA; Coenzyme A; DG(18:1(11Z)/20:3(5Z,8Z,11Z)/0:0); Dihydroxyacetone phosphate; Glycerol 3-phosphate; Gondoyl-CoA; Hydrogen Ion; LysoPA(18:1(11Z)/0:0); Meadoyl-CoA; NAD; NADH; PA(18:1(11Z)/20:3(5Z,8Z,11Z)); Phosphate; TG(18:1(11Z)/20:3(5Z,8Z,11Z)/20:1(11Z)); Water

## Summary
A triglyceride (TG, triacylglycerol, TAG, or triacylglyceride) is an ester derived from glycerol and three fatty acids. Triglycerides are the main constituents of body fat in humans and other animals, as well as vegetable fat. They are also present in the blood to enable the bidirectional transference of adipose fat and blood glucose from the liver, and are a major component of human skin oils. (Wikipedia) De novo biosynthesis of triglycerides is also known as the phosphatidic acid pathway, and it is mainly associated with the liver and adipose tissue. All membrane-localized enzymes are coloured dark green in the image. First, dihydroxyacetone phosphate (or glycerone phosphate) from glycolysis is used by the cytosolic enzyme glycerol-3-phosphate dehydrogenase [NAD(+)] to synthesize sn-glycerol 3-phosphate. Second, the mitochondrial outer membrane enzyme glycerol-3-phosphate acyltransferase esterifies an acyl-group to the sn-1 position of sn-glycerol 3-phosphate to form 1-acyl-sn-glycerol 3-phosphate (lysophosphatidic acid or LPA). The next three steps are localized to the endoplasmic reticulum membrane. The enzyme 1-acyl-sn-glycerol-3-phosphate acyltransferase converts LPA into phosphatidic acid (1,2-diacyl-sn-glycerol 3-phosphate) by esterifying an acyl-group to the sn-2 position of the glycerol backbone. Next, magnesium-dependent phosphatidate phosphatase catalyzes the conversion of phosphatidic acid into diacylglycerol. Last, the enzyme diacylglycerol O-acyltransferase synthesizes triacylglycerol from diacylglycerol and a fatty acyl-CoA.

## References
PMID 16305752, PMID 16276094, PMID 11860120, PMID 19393038, PMID 11827942, PMID 12077321